Arginine and proline metabolism in Yarrowia lipolytica
Subsystem of Genome-scale model of Yarrowia lipolytica W29 (yhong075-sketch/iyali26_gem), a genome-scale metabolic model of Yarrowia lipolytica. It holds 31 reactions and 34 genes.

- H2O + 4-guanidinobutanamide => ammonium + 4-guanidinobutanoic acid + H+_p+1 in the cytoplasm. amidase (EC 3.5.1.4, 6.3.5.7), encoded by (COBRAProtein165 [YALI1E14619g] and YALI1_E41276g [YALI1E41276g] and YALI1_F21875g [YALI1F21875g]) or COBRAProtein168 [YALI1F30703g].
- H+_p+1 + H2O + urea-1-carboxylic acid => 2 ammonium + 2 CO2 in the cytoplasm. allophanate hydrolase (EC 3.5.1.54), encoded by YALI1_B19217g [YALI1B19217g] or COBRAProtein153 [YALI1E08620g] or YALI1_E41754g [YALI1E41754g].
- (N(omega)-L-arginino)succinic acid + H+_p+1 <=> fumarate + L-arginine in the cytoplasm. argininosuccinate lyase (EC 4.3.2.1), encoded by YALI1_D34865g [YALI1D34865g].
- H2O + L-arginine => urea + ornithine in the cytoplasm. arginase (EC 3.5.3.1), encoded by COBRAProtein173 [YALI1E08937g].
- ATP + bicarbonate + urea => phosphate + ADP + urea-1-carboxylic acid in the cytoplasm. urea carboxylase (EC 6.3.4.6), encoded by YALI1_B19217g [YALI1B19217g] or COBRAProtein153 [YALI1E08620g] or YALI1_E41754g [YALI1E41754g].
- ornithine + carbamoyl phosphate => H+_p+1 + phosphate + L-citrulline in the cytoplasm. ornithine carbamoyltransferase (EC 2.1.3.3), encoded by YALI1_D18130g [YALI1D18130g].
- H2O + L-glutamine + 2 ATP + bicarbonate + H+_p+1 => phosphate + L-glutamate + 2 ADP + carbamoyl phosphate in the cytoplasm. arginine-specific carbamoyl-phosphate synthase (glutamine-hydrolysing) (EC 6.3.5.5, 3.5.1.2, 6.3.4.16), encoded by YALI1_C33005g [YALI1C33005g] and COBRAProtein182 [YALI1D09420g].
- L-glutamate + ATP => ADP + L-gamma-glutamyl phosphate + 2 H+_p+1 in the cytoplasm. glutamate 5-kinase (EC 2.7.2.11), encoded by YALI1_A20176g [YALI1A20176g].
- 3 H+_p+1 + NADPH + L-gamma-glutamyl phosphate => phosphate + NADP(+)_C21H28N7O17P3 + L-glutamic 5-semialdehyde in the cytoplasm. glutamate-5-semialdehyde dehydrogenase (EC 1.2.1.41), encoded by COBRAProtein366 [YALI1E35815g].
- L-glutamic 5-semialdehyde <=> H+_p+1 + H2O + 1-pyrroline-5-carboxylate in the cytoplasm. L-glutamate 5-semialdehyde dehydratase, no gene assigned.
- 4 H+_p+1 + NADPH + 1-pyrroline-3-hydroxy-5-carboxylic acid => NADP(+)_C21H28N7O17P3 + L-proline + H2O in the cytoplasm. L-hydroxyproline reductase (NADP) (EC 1.5.1.2), encoded by YALI1_B18955g [YALI1B18955g].
- H+_p+1 + ornithine => CO2 + putrescine in the cytoplasm. ornithine decarboxylase (EC 4.1.1.17), encoded by YALI1_B15015g [YALI1B15015g].
- 2 H+_p+1 + NADPH + 1-pyrroline-5-carboxylate => NADP(+)_C21H28N7O17P3 + L-proline in the cytoplasm. pyrroline-5-carboxylate reductase (EC 1.5.1.2), encoded by YALI1_B18955g [YALI1B18955g].
- H2O + NAD + L-glutamic 5-semialdehyde => L-glutamate + NADH in the cytoplasm. L-Glutamate 5-semialdehyde:NAD+ oxidoreductase (EC 1.5.1.12, 1.2.1.88), encoded by YALI1_B12993g [YALI1B12993g].
- ATP + L-aspartate + L-citrulline <=> AMP + diphosphate + (N(omega)-L-arginino)succinic acid in the cytoplasm. argininosuccinate synthase (EC 6.3.4.5), no gene assigned.
- 2-oxoglutarate + ornithine => L-glutamate + L-glutamic 5-semialdehyde + H+_p+1 in the cytoplasm. ornithine transaminase (EC 2.6.1.13), encoded by YALI1_C05908g [YALI1C05908g].
- H2O + NAD + 4-aminobutanal => NADH + gamma-aminobutyrate + H+_p+1 in the mitochondria. Aminobutyraldehyde dehydrogenase (EC 1.2.1.3, 1.2.1.-, 1.2.1.19), encoded by YALI1_C04093g [YALI1C04093g] or YALI1_D10197g [YALI1D10197g] or COBRAProtein147 [YALI1E00588g] or YALI1_F06858g [YALI1F06858g].
- L-glutamate + 2-acetamido-5-oxopentanoate + H+_p+1 => 2-oxoglutarate + N(2)-acetyl-L-ornithine in the mitochondria. acteylornithine transaminase (EC 2.6.1.11), encoded by COBRAProtein98 [YALI1D29419g].
- 2-oxoglutarate + erythro-4-hydroxy-L-glutamic acid => L-glutamate + 4-hydroxy-2-oxoglutarate + 2 H+_p+1 in the mitochondria. L-erythro-4-hydroxyglutamate:2-oxoglutarate aminotransferase (EC 2.6.1.23, 2.6.1.1), encoded by YALI1_B03198g [YALI1B03198g] or YALI1_F36966g [YALI1F36966g].
- 2 H2O + NAD + 1-pyrroline-3-hydroxy-5-carboxylic acid + H+_p+1 => NADH + erythro-4-hydroxy-L-glutamic acid in the mitochondria. L-1-pyrroline-3-hydroxy-5-carboxylate dehydrogenase (EC 1.2.1.88), encoded by YALI1_B12993g [YALI1B12993g].
- H2O + NAD + L-4-hydroxyglutamic semialdehyde <=> NADH + erythro-4-hydroxy-L-glutamic acid in the mitochondria. L-4-hydroxyglutamate semialdehyde dehydrogenase (EC 1.5.1.12, 1.2.1.88), encoded by YALI1_B12993g [YALI1B12993g].
- L-glutamate + N(2)-acetyl-L-ornithine + H+_p+1 => N-acetyl-L-glutamate + ornithine in the mitochondria. ornithine transacetylase (EC 2.3.1.35, 2.3.1.1), encoded by COBRAProtein499 [YALI1E16002g].
- ATP + N-acetyl-L-glutamate => ADP + N-acetyl-L-gamma-glutamyl phosphate in the mitochondria. acetylglutamate kinase (EC 2.7.2.8), encoded by YALI1_B22853g [YALI1B22853g].
- NADPH + N-acetyl-L-gamma-glutamyl phosphate => phosphate + NADP(+)_C21H28N7O17P3 + 2-acetamido-5-oxopentanoate in the mitochondria. N-acetyl-g-glutamyl-phosphate reductase (EC 1.2.1.38), encoded by YALI1_B22853g [YALI1B22853g].
- L-glutamate + acetyl-CoA => CoA + N-acetyl-L-glutamate in the mitochondria. N-acteylglutamate synthase (EC 2.3.1.1, 2.3.1.35), encoded by COBRAProtein498 [YALI1B21356g] or COBRAProtein499 [YALI1E16002g].
- 2-oxoglutarate + erythro-4-hydroxy-L-glutamic acid => L-glutamate + 4-hydroxy-2-oxoglutarate + 2 H+_p+1 in the cytoplasm. L-erythro-4-hydroxyglutamate:2-oxoglutarate aminotransferase (EC 2.6.1.23, 2.6.1.1), encoded by YALI1_B03198g [YALI1B03198g] or YALI1_F36966g [YALI1F36966g].
- 2-oxoglutarate + erythro-4-hydroxy-L-glutamic acid => L-glutamate + 4-hydroxy-2-oxoglutarate + 2 H+_p+1 in the peroxisome. L-erythro-4-hydroxyglutamate:2-oxoglutarate aminotransferase (EC 2.6.1.23, 2.6.1.1), encoded by YALI1_B03198g [YALI1B03198g] or YALI1_F36966g [YALI1F36966g].
- FAD + L-proline => 1-pyrroline-5-carboxylate + FADH2 + H+_p+1 in the mitochondria. proline oxidase (NAD) (EC 1.5.99.8, 1.5.5.2), encoded by YALI1_B12966g [YALI1B12966g].
- S-adenosylmethioninamine + spermidine => H+_p+1 + 5'-S-methyl-5'-thioadenosine + spermine in the cytoplasm. spermine synthase (EC 2.5.1.16), encoded by YALI1_E05701g [YALI1E05701g] or YALI1_E39295g [YALI1E39295g].
- H2O + NAD + 4-Aminobutyraldehyde => NADH + 4-Aminobutanoate + 2 H+_p+1 in the cytoplasm. 4-aminobutanal:NAD+ 1-oxidoreductase; 4-aminobutyraldehyde:NAD+ oxidoreductase, encoded by YALI1_B02194g [YALI1B02194g] or YALI1_C04093g [YALI1C04093g] or COBRAProtein147 [YALI1E00588g] or YALI1_F31215g [YALI1F31215g].
- H2O + Agmatine => urea + putrescine in the cytoplasm. Agmatine amidinohydrolase (EC 3.5.3.1, 3.5.3.11), encoded by YALI1_E05074g [YALI1E05074g].

Genes: YALI1_B22853g, COBRAProtein98, YALI1_B19217g, COBRAProtein153, YALI1_E41754g, COBRAProtein165, YALI1_E41276g, YALI1_F21875g, COBRAProtein168, YALI1_C04093g, YALI1_D10197g, COBRAProtein147, YALI1_F06858g, COBRAProtein173, YALI1_D34865g, YALI1_C33005g, COBRAProtein182, YALI1_A20176g, COBRAProtein366, YALI1_B12993g, YALI1_B03198g, YALI1_F36966g, YALI1_B18955g, COBRAProtein498, COBRAProtein499, YALI1_D18130g, YALI1_B15015g, YALI1_C05908g, YALI1_B12966g, YALI1_E05701g, YALI1_E39295g, YALI1_B02194g, YALI1_F31215g, YALI1_E05074g